585538.3 (emmamglass/PATHGENN): Arginine and proline metabolism
Organism: Helicobacter pylori 83
17 reactions and 15 genes.
The model file names no subsystems; reactions are grouped by the subsystem or pathway that their identifiers have in BiGG, VMH, KEGG or MetaCyc, so a group may be only a fragment of its pathway.
Identifiers like hpx:HMPREF0462_0067 are KEGG genes, often of other species, which seem to stand in for this genome's matching genes.

1. L-Glutamate 5-semialdehyde:NAD+ oxidoreductase, EC 1.2.1.88, 1.5.1.12
   L-Glutamate5-semialdehyde + H2O + NAD <=> NADH + L-Glutamate + 2 H+  (cytosol)
   Genes: hpx:HMPREF0462_0067

2. L-erythro-4-Hydroxyglutamate:2-oxoglutarate aminotransferase, EC 2.6.1.1, 2.6.1.23
   (2S,4R)-2-amino-4-hydroxypentanedioate + 2-Oxoglutarate <=> (2R)-2-hydroxy-4-oxopentanedioate + L-Glutamate  (cytosol)
   Genes: hpx:HMPREF0462_0731

3. L-erythro-4-Hydroxyglutamate:NAD+ oxidoreductase, EC 1.5.1.12, 1.5.99.8
   4-Hydroxy-L-glutamate + NADH + 2 H+ <=> L-4-Hydroxyglutamatesemialdehyde + H2O + NAD  (cytosol)
   Genes: hpx:HMPREF0462_0067

4. 1-pyrroline-5-carboxylate reductase, EC 1.5.1.2
   L-Proline + NADP <=> NADPH + 2 H+ + 1-Pyrroline-5-carboxylate  (cytosol)
   Genes: hpx:HMPREF0462_1168

5. 1-pyrroline-5-carboxylate reductase, EC 1.5.1.2
   NAD + L-Proline <=> NADH + 2 H+ + 1-Pyrroline-5-carboxylate  (cytosol)
   Genes: hpx:HMPREF0462_1168

6. HPROa, EC 1.5.1.2
   trans-4-Hydroxy-L-proline + NAD <=> 3-Hydroxy-L-1-pyrroline-5-carboxylate + NADH + 2 H+  (cytosol)
   Genes: hpx:HMPREF0462_1168

7. L-hydroxyproline dehydrogenase (NADP), EC 1.5.1.2
   NADP + trans-4-Hydroxy-L-proline <=> NADPH + 2 H+ + 3-Hydroxy-L-1-pyrroline-5-carboxylate  (cytosol)
   Genes: hpx:HMPREF0462_1168

8. Proline Racemase, EC 5.1.1.4
   L-Proline => D-Proline  (cytosol)
   Genes: hdi:HDIA_0807

9. 4-Guanidinobutanamide amidohydrolase, EC 3.5.1.4
   4-Guanidinobutanamide + H2O => 4-Guanidinobutanoate + NH3  (cytosol)
   Genes: hef:HPF16_0302 or vei:Veis_0353

10. carboxyspermidine carboxy-lyase (spermidine-forming), EC 4.1.1.-, 4.1.1.96
   (2S)-2-amino-5-[(3-aminopropyl)amino]pentanoate + H+ => CO2 + Spermidine  (cytosol)
   Genes: hpx:HMPREF0462_0021

11. carboxynorspermidine carboxy-lyase (norspermidine-forming), EC 4.1.1.-, 4.1.1.96
   (2S)-2-amino-4-[(3-aminopropyl)amino]butanoate + H+ => Bis(3-aminopropyl)amine + CO2  (cytosol)
   Genes: hpx:HMPREF0462_0021

12. ARGDC, EC 4.1.1.19
   L-Arginine + H+ <=> CO2 + Agmatine  (cytosol)
   Genes: hpx:HMPREF0462_1047

13. AGMATINE-DEIMINASE-RXN, EC 3.5.3.12
   Agmatine + H2O => NH3 + N-Carbamoylputrescine  (cytosol)
   Genes: hpx:HMPREF0462_1356

14. N-Carbamoylputrescine amidohydrolase, EC 3.5.1.53
   N-Carbamoylputrescine + H2O + 2 H+ => CO2 + NH3 + Putrescine  (cytosol)
   Genes: hps:HPSH_03045

15. ARGINASE-RXN, EC 3.5.3.1
   H2O + L-Arginine <=> Ornithine + Urea  (cytosol)
   Genes: hpx:HMPREF0462_1538

16. Creatinine iminohydrolase, EC 3.5.4.1, 3.5.4.21
   Creatinine + H2O + H+ <=> N-Methylhydantoin + NH3  (cytosol)
   Genes: loki:Lokiarch_40350

17. N-Methylimidazolidine-2,4-dione amidohydrolase (ATP-hydrolysing), EC 3.5.2.14
   N-Methylhydantoin + 2 H2O + ATP => N-Carbamoylsarcosine + ADP + Phosphate + 2 H+  (cytosol)
   Genes: bts:Btus_1120 or hpj:jhp_0633 or hpa:HPAG1_0680